One subsystem of ecYeastGEM_HiT (SysBioChalmers/workshops), a genome-scale metabolic model of Saccharomyces cerevisiae S288C: 400 reactions and 22 genes (part 3 of 3).

- 2.5253e-05 prot_Q12271 + pmet_r_3124 -> phosphate + 1-phosphatidyl-1D-myo-inositol (1-16:0, 2-18:1) in the cytoplasm. PI 3-P phosphatase (1-16:0, 2-18:1), cytoplasm (No3), encoded by INP53.
- 2.5253e-05 prot_Q12271 + pmet_r_3188 -> phosphate + 1-phosphatidyl-1D-myo-inositol 3-phosphate (1-16:0, 2-18:1) in the cytoplasm. PI 3,5-P2 phosphatase (1-16:0, 2-18:1), cytoplasm (No2), encoded by INP53.
- H2O + 1-phosphatidyl-1D-myo-inositol 3,5-bisphosphate (1-16:1, 2-18:1) -> pmet_r_3189 in the cytoplasm. PI 3,5-P2 phosphatase (1-16:1, 2-18:1), cytoplasm (arm), encoded by INP52 or INP53.
- 2.5253e-05 prot_P50942 + pmet_r_3189 -> phosphate + 1-phosphatidyl-1D-myo-inositol 3-phosphate (1-16:1, 2-18:1) in the cytoplasm. PI 3,5-P2 phosphatase (1-16:1, 2-18:1), cytoplasm (No1), encoded by INP52.
- H2O + 1-phosphatidyl-1D-myo-inositol 3-phosphate (1-16:1, 2-18:1) -> pmet_r_3125 in the cytoplasm. PI 3-P phosphatase (1-16:1, 2-18:1), cytoplasm (arm), encoded by YMR1 or INP52 or INP53.
- 3.3347e-07 prot_P47147 + pmet_r_3125 -> phosphate + 1-phosphatidyl-1D-myo-inositol (1-16:1, 2-18:1) in the cytoplasm. PI 3-P phosphatase (1-16:1, 2-18:1), cytoplasm (No1), encoded by YMR1.
- 2.5253e-05 prot_P50942 + pmet_r_3125 -> phosphate + 1-phosphatidyl-1D-myo-inositol (1-16:1, 2-18:1) in the cytoplasm. PI 3-P phosphatase (1-16:1, 2-18:1), cytoplasm (No2), encoded by INP52.
- 2.5253e-05 prot_Q12271 + pmet_r_3125 -> phosphate + 1-phosphatidyl-1D-myo-inositol (1-16:1, 2-18:1) in the cytoplasm. PI 3-P phosphatase (1-16:1, 2-18:1), cytoplasm (No3), encoded by INP53.
- 2.5253e-05 prot_Q12271 + pmet_r_3189 -> phosphate + 1-phosphatidyl-1D-myo-inositol 3-phosphate (1-16:1, 2-18:1) in the cytoplasm. PI 3,5-P2 phosphatase (1-16:1, 2-18:1), cytoplasm (No2), encoded by INP53.
- H2O + 1-phosphatidyl-1D-myo-inositol 3,5-bisphosphate (1-18:0, 2-18:1) -> pmet_r_3190 in the cytoplasm. PI 3,5-P2 phosphatase (1-18:0, 2-18:1), cytoplasm (arm), encoded by INP52 or INP53.
- 2.5253e-05 prot_P50942 + pmet_r_3190 -> phosphate + 1-phosphatidyl-1D-myo-inositol 3-phosphate (1-18:0, 2-18:1) in the cytoplasm. PI 3,5-P2 phosphatase (1-18:0, 2-18:1), cytoplasm (No1), encoded by INP52.
- H2O + 1-phosphatidyl-1D-myo-inositol 3-phosphate (1-18:0, 2-18:1) -> pmet_r_3126 in the cytoplasm. PI 3-P phosphatase (1-18:0, 2-18:1), cytoplasm (arm), encoded by YMR1 or INP52 or INP53.
- 3.3347e-07 prot_P47147 + pmet_r_3126 -> phosphate + 1-phosphatidyl-1D-myo-inositol (1-18:0, 2-18:1) in the cytoplasm. PI 3-P phosphatase (1-18:0, 2-18:1), cytoplasm (No1), encoded by YMR1.
- 2.5253e-05 prot_P50942 + pmet_r_3126 -> phosphate + 1-phosphatidyl-1D-myo-inositol (1-18:0, 2-18:1) in the cytoplasm. PI 3-P phosphatase (1-18:0, 2-18:1), cytoplasm (No2), encoded by INP52.
- 2.5253e-05 prot_Q12271 + pmet_r_3126 -> phosphate + 1-phosphatidyl-1D-myo-inositol (1-18:0, 2-18:1) in the cytoplasm. PI 3-P phosphatase (1-18:0, 2-18:1), cytoplasm (No3), encoded by INP53.
- 2.5253e-05 prot_Q12271 + pmet_r_3190 -> phosphate + 1-phosphatidyl-1D-myo-inositol 3-phosphate (1-18:0, 2-18:1) in the cytoplasm. PI 3,5-P2 phosphatase (1-18:0, 2-18:1), cytoplasm (No2), encoded by INP53.
- H2O + 1-phosphatidyl-1D-myo-inositol 3,5-bisphosphate (1-18:1, 2-18:1) -> pmet_r_3191 in the cytoplasm. PI 3,5-P2 phosphatase (1-18:1, 2-18:1), cytoplasm (arm), encoded by INP52 or INP53.
- 2.5253e-05 prot_P50942 + pmet_r_3191 -> phosphate + 1-phosphatidyl-1D-myo-inositol 3-phosphate (1-18:1, 2-18:1) in the cytoplasm. PI 3,5-P2 phosphatase (1-18:1, 2-18:1), cytoplasm (No1), encoded by INP52.
- H2O + 1-phosphatidyl-1D-myo-inositol 3-phosphate (1-18:1, 2-18:1) -> pmet_r_3127 in the cytoplasm. PI 3-P phosphatase (1-18:1, 2-18:1), cytoplasm (arm), encoded by YMR1 or INP52 or INP53.
- 3.3347e-07 prot_P47147 + pmet_r_3127 -> phosphate + 1-phosphatidyl-1D-myo-inositol (1-18:1, 2-18:1) in the cytoplasm. PI 3-P phosphatase (1-18:1, 2-18:1), cytoplasm (No1), encoded by YMR1.
- 2.5253e-05 prot_P50942 + pmet_r_3127 -> phosphate + 1-phosphatidyl-1D-myo-inositol (1-18:1, 2-18:1) in the cytoplasm. PI 3-P phosphatase (1-18:1, 2-18:1), cytoplasm (No2), encoded by INP52.
- 2.5253e-05 prot_Q12271 + pmet_r_3127 -> phosphate + 1-phosphatidyl-1D-myo-inositol (1-18:1, 2-18:1) in the cytoplasm. PI 3-P phosphatase (1-18:1, 2-18:1), cytoplasm (No3), encoded by INP53.
- 2.5253e-05 prot_Q12271 + pmet_r_3191 -> phosphate + 1-phosphatidyl-1D-myo-inositol 3-phosphate (1-18:1, 2-18:1) in the cytoplasm. PI 3,5-P2 phosphatase (1-18:1, 2-18:1), cytoplasm (No2), encoded by INP53.
- H2O + 1-phosphatidyl-1D-myo-inositol 4,5-bisphosphate (1-16:0, 2-16:1) -> pmet_r_3200 in the cytoplasm. PI 4,5-P2 phosphatase (1-16:0, 2-16:1), cytoplasm (arm), encoded by INP51 or INP52 or INP53.
- 2.5253e-05 prot_P40559 + pmet_r_3200 -> phosphate + 1-phosphatidyl-1D-myo-inositol 4-phosphate (1-16:0, 2-16:1) in the cytoplasm. PI 4,5-P2 phosphatase (1-16:0, 2-16:1), cytoplasm (No1), encoded by INP51.
- H2O + 1-phosphatidyl-1D-myo-inositol 4-phosphate (1-16:0, 2-16:1) -> pmet_r_3152 in the cytoplasm. PI 4-P phosphatase (1-16:0, 2-16:1), cytoplasm (arm), encoded by INP52 or INP53.
- 2.5253e-05 prot_P50942 + pmet_r_3152 -> phosphate + 1-phosphatidyl-1D-myo-inositol (1-16:0, 2-16:1) in the cytoplasm. PI 4-P phosphatase (1-16:0, 2-16:1), cytoplasm (No1), encoded by INP52.
- 2.5253e-05 prot_Q12271 + pmet_r_3152 -> phosphate + 1-phosphatidyl-1D-myo-inositol (1-16:0, 2-16:1) in the cytoplasm. PI 4-P phosphatase (1-16:0, 2-16:1), cytoplasm (No2), encoded by INP53.
- 2.5253e-05 prot_P50942 + pmet_r_3200 -> phosphate + 1-phosphatidyl-1D-myo-inositol 4-phosphate (1-16:0, 2-16:1) in the cytoplasm. PI 4,5-P2 phosphatase (1-16:0, 2-16:1), cytoplasm (No2), encoded by INP52.
- 2.5253e-05 prot_Q12271 + pmet_r_3200 -> phosphate + 1-phosphatidyl-1D-myo-inositol 4-phosphate (1-16:0, 2-16:1) in the cytoplasm. PI 4,5-P2 phosphatase (1-16:0, 2-16:1), cytoplasm (No3), encoded by INP53.
- H2O + 1-phosphatidyl-1D-myo-inositol 4,5-bisphosphate (1-16:1, 2-16:1) -> pmet_r_3201 in the cytoplasm. PI 4,5-P2 phosphatase (1-16:1, 2-16:1), cytoplasm (arm), encoded by INP51 or INP52 or INP53.
- 2.5253e-05 prot_P40559 + pmet_r_3201 -> phosphate + 1-phosphatidyl-1D-myo-inositol 4-phosphate (1-16:1, 2-16:1) in the cytoplasm. PI 4,5-P2 phosphatase (1-16:1, 2-16:1), cytoplasm (No1), encoded by INP51.
- H2O + 1-phosphatidyl-1D-myo-inositol 4-phosphate (1-16:1, 2-16:1) -> pmet_r_3153 in the cytoplasm. PI 4-P phosphatase (1-16:1, 2-16:1), cytoplasm (arm), encoded by INP52 or INP53.
- 2.5253e-05 prot_P50942 + pmet_r_3153 -> phosphate + 1-phosphatidyl-1D-myo-inositol (1-16:1, 2-16:1) in the cytoplasm. PI 4-P phosphatase (1-16:1, 2-16:1), cytoplasm (No1), encoded by INP52.
- 2.5253e-05 prot_Q12271 + pmet_r_3153 -> phosphate + 1-phosphatidyl-1D-myo-inositol (1-16:1, 2-16:1) in the cytoplasm. PI 4-P phosphatase (1-16:1, 2-16:1), cytoplasm (No2), encoded by INP53.
- 2.5253e-05 prot_P50942 + pmet_r_3201 -> phosphate + 1-phosphatidyl-1D-myo-inositol 4-phosphate (1-16:1, 2-16:1) in the cytoplasm. PI 4,5-P2 phosphatase (1-16:1, 2-16:1), cytoplasm (No2), encoded by INP52.
- 2.5253e-05 prot_Q12271 + pmet_r_3201 -> phosphate + 1-phosphatidyl-1D-myo-inositol 4-phosphate (1-16:1, 2-16:1) in the cytoplasm. PI 4,5-P2 phosphatase (1-16:1, 2-16:1), cytoplasm (No3), encoded by INP53.
- H2O + 1-phosphatidyl-1D-myo-inositol 4,5-bisphosphate (1-18:0, 2-16:1) -> pmet_r_3202 in the cytoplasm. PI 4,5-P2 phosphatase (1-18:0, 2-16:1), cytoplasm (arm), encoded by INP51 or INP52 or INP53.
- 2.5253e-05 prot_P40559 + pmet_r_3202 -> phosphate + 1-phosphatidyl-1D-myo-inositol 4-phosphate (1-18:0, 2-16:1) in the cytoplasm. PI 4,5-P2 phosphatase (1-18:0, 2-16:1), cytoplasm (No1), encoded by INP51.
- H2O + 1-phosphatidyl-1D-myo-inositol 4-phosphate (1-18:0, 2-16:1) -> pmet_r_3154 in the cytoplasm. PI 4-P phosphatase (1-18:0, 2-16:1), cytoplasm (arm), encoded by INP52 or INP53.
- 2.5253e-05 prot_P50942 + pmet_r_3154 -> phosphate + 1-phosphatidyl-1D-myo-inositol (1-18:0, 2-16:1) in the cytoplasm. PI 4-P phosphatase (1-18:0, 2-16:1), cytoplasm (No1), encoded by INP52.
- 2.5253e-05 prot_Q12271 + pmet_r_3154 -> phosphate + 1-phosphatidyl-1D-myo-inositol (1-18:0, 2-16:1) in the cytoplasm. PI 4-P phosphatase (1-18:0, 2-16:1), cytoplasm (No2), encoded by INP53.
- 2.5253e-05 prot_P50942 + pmet_r_3202 -> phosphate + 1-phosphatidyl-1D-myo-inositol 4-phosphate (1-18:0, 2-16:1) in the cytoplasm. PI 4,5-P2 phosphatase (1-18:0, 2-16:1), cytoplasm (No2), encoded by INP52.
- 2.5253e-05 prot_Q12271 + pmet_r_3202 -> phosphate + 1-phosphatidyl-1D-myo-inositol 4-phosphate (1-18:0, 2-16:1) in the cytoplasm. PI 4,5-P2 phosphatase (1-18:0, 2-16:1), cytoplasm (No3), encoded by INP53.
- H2O + 1-phosphatidyl-1D-myo-inositol 4,5-bisphosphate (1-18:1, 2-16:1) -> pmet_r_3203 in the cytoplasm. PI 4,5-P2 phosphatase (1-18:1, 2-16:1), cytoplasm (arm), encoded by INP51 or INP52 or INP53.
- 2.5253e-05 prot_P40559 + pmet_r_3203 -> phosphate + 1-phosphatidyl-1D-myo-inositol 4-phosphate (1-18:1, 2-16:1) in the cytoplasm. PI 4,5-P2 phosphatase (1-18:1, 2-16:1), cytoplasm (No1), encoded by INP51.
- H2O + 1-phosphatidyl-1D-myo-inositol 4-phosphate (1-18:1, 2-16:1) -> pmet_r_3155 in the cytoplasm. PI 4-P phosphatase (1-18:1, 2-16:1), cytoplasm (arm), encoded by INP52 or INP53.
- 2.5253e-05 prot_P50942 + pmet_r_3155 -> phosphate + 1-phosphatidyl-1D-myo-inositol (1-18:1, 2-16:1) in the cytoplasm. PI 4-P phosphatase (1-18:1, 2-16:1), cytoplasm (No1), encoded by INP52.
- 2.5253e-05 prot_Q12271 + pmet_r_3155 -> phosphate + 1-phosphatidyl-1D-myo-inositol (1-18:1, 2-16:1) in the cytoplasm. PI 4-P phosphatase (1-18:1, 2-16:1), cytoplasm (No2), encoded by INP53.
- 2.5253e-05 prot_P50942 + pmet_r_3203 -> phosphate + 1-phosphatidyl-1D-myo-inositol 4-phosphate (1-18:1, 2-16:1) in the cytoplasm. PI 4,5-P2 phosphatase (1-18:1, 2-16:1), cytoplasm (No2), encoded by INP52.
- 2.5253e-05 prot_Q12271 + pmet_r_3203 -> phosphate + 1-phosphatidyl-1D-myo-inositol 4-phosphate (1-18:1, 2-16:1) in the cytoplasm. PI 4,5-P2 phosphatase (1-18:1, 2-16:1), cytoplasm (No3), encoded by INP53.
- H2O + 1-phosphatidyl-1D-myo-inositol 4,5-bisphosphate (1-16:0, 2-18:1) -> pmet_r_3204 in the cytoplasm. PI 4,5-P2 phosphatase (1-16:0, 2-18:1), cytoplasm (arm), encoded by INP51 or INP52 or INP53.
- 2.5253e-05 prot_P40559 + pmet_r_3204 -> phosphate + 1-phosphatidyl-1D-myo-inositol 4-phosphate (1-16:0, 2-18:1) in the cytoplasm. PI 4,5-P2 phosphatase (1-16:0, 2-18:1), cytoplasm (No1), encoded by INP51.
- H2O + 1-phosphatidyl-1D-myo-inositol 4-phosphate (1-16:0, 2-18:1) -> pmet_r_3156 in the cytoplasm. PI 4-P phosphatase (1-16:0, 2-18:1), cytoplasm (arm), encoded by INP52 or INP53.
- 2.5253e-05 prot_P50942 + pmet_r_3156 -> phosphate + 1-phosphatidyl-1D-myo-inositol (1-16:0, 2-18:1) in the cytoplasm. PI 4-P phosphatase (1-16:0, 2-18:1), cytoplasm (No1), encoded by INP52.
- 2.5253e-05 prot_Q12271 + pmet_r_3156 -> phosphate + 1-phosphatidyl-1D-myo-inositol (1-16:0, 2-18:1) in the cytoplasm. PI 4-P phosphatase (1-16:0, 2-18:1), cytoplasm (No2), encoded by INP53.
- 2.5253e-05 prot_P50942 + pmet_r_3204 -> phosphate + 1-phosphatidyl-1D-myo-inositol 4-phosphate (1-16:0, 2-18:1) in the cytoplasm. PI 4,5-P2 phosphatase (1-16:0, 2-18:1), cytoplasm (No2), encoded by INP52.
- 2.5253e-05 prot_Q12271 + pmet_r_3204 -> phosphate + 1-phosphatidyl-1D-myo-inositol 4-phosphate (1-16:0, 2-18:1) in the cytoplasm. PI 4,5-P2 phosphatase (1-16:0, 2-18:1), cytoplasm (No3), encoded by INP53.
- H2O + 1-phosphatidyl-1D-myo-inositol 4,5-bisphosphate (1-16:1, 2-18:1) -> pmet_r_3205 in the cytoplasm. PI 4,5-P2 phosphatase (1-16:1, 2-18:1), cytoplasm (arm), encoded by INP51 or INP52 or INP53.
- 2.5253e-05 prot_P40559 + pmet_r_3205 -> phosphate + 1-phosphatidyl-1D-myo-inositol 4-phosphate (1-16:1, 2-18:1) in the cytoplasm. PI 4,5-P2 phosphatase (1-16:1, 2-18:1), cytoplasm (No1), encoded by INP51.
- H2O + 1-phosphatidyl-1D-myo-inositol 4-phosphate (1-16:1, 2-18:1) -> pmet_r_3157 in the cytoplasm. PI 4-P phosphatase (1-16:1, 2-18:1), cytoplasm (arm), encoded by INP52 or INP53.
- 2.5253e-05 prot_P50942 + pmet_r_3157 -> phosphate + 1-phosphatidyl-1D-myo-inositol (1-16:1, 2-18:1) in the cytoplasm. PI 4-P phosphatase (1-16:1, 2-18:1), cytoplasm (No1), encoded by INP52.
- 2.5253e-05 prot_Q12271 + pmet_r_3157 -> phosphate + 1-phosphatidyl-1D-myo-inositol (1-16:1, 2-18:1) in the cytoplasm. PI 4-P phosphatase (1-16:1, 2-18:1), cytoplasm (No2), encoded by INP53.
- 2.5253e-05 prot_P50942 + pmet_r_3205 -> phosphate + 1-phosphatidyl-1D-myo-inositol 4-phosphate (1-16:1, 2-18:1) in the cytoplasm. PI 4,5-P2 phosphatase (1-16:1, 2-18:1), cytoplasm (No2), encoded by INP52.
- 2.5253e-05 prot_Q12271 + pmet_r_3205 -> phosphate + 1-phosphatidyl-1D-myo-inositol 4-phosphate (1-16:1, 2-18:1) in the cytoplasm. PI 4,5-P2 phosphatase (1-16:1, 2-18:1), cytoplasm (No3), encoded by INP53.
- H2O + 1-phosphatidyl-1D-myo-inositol 4,5-bisphosphate (1-18:0, 2-18:1) -> pmet_r_3206 in the cytoplasm. PI 4,5-P2 phosphatase (1-18:0, 2-18:1), cytoplasm (arm), encoded by INP51 or INP52 or INP53.
- 2.5253e-05 prot_P40559 + pmet_r_3206 -> phosphate + 1-phosphatidyl-1D-myo-inositol 4-phosphate (1-18:0, 2-18:1) in the cytoplasm. PI 4,5-P2 phosphatase (1-18:0, 2-18:1), cytoplasm (No1), encoded by INP51.
- H2O + 1-phosphatidyl-1D-myo-inositol 4-phosphate (1-18:0, 2-18:1) -> pmet_r_3158 in the cytoplasm. PI 4-P phosphatase (1-18:0, 2-18:1), cytoplasm (arm), encoded by INP52 or INP53.
- 2.5253e-05 prot_P50942 + pmet_r_3158 -> phosphate + 1-phosphatidyl-1D-myo-inositol (1-18:0, 2-18:1) in the cytoplasm. PI 4-P phosphatase (1-18:0, 2-18:1), cytoplasm (No1), encoded by INP52.
- 2.5253e-05 prot_Q12271 + pmet_r_3158 -> phosphate + 1-phosphatidyl-1D-myo-inositol (1-18:0, 2-18:1) in the cytoplasm. PI 4-P phosphatase (1-18:0, 2-18:1), cytoplasm (No2), encoded by INP53.
- 2.5253e-05 prot_P50942 + pmet_r_3206 -> phosphate + 1-phosphatidyl-1D-myo-inositol 4-phosphate (1-18:0, 2-18:1) in the cytoplasm. PI 4,5-P2 phosphatase (1-18:0, 2-18:1), cytoplasm (No2), encoded by INP52.
- 2.5253e-05 prot_Q12271 + pmet_r_3206 -> phosphate + 1-phosphatidyl-1D-myo-inositol 4-phosphate (1-18:0, 2-18:1) in the cytoplasm. PI 4,5-P2 phosphatase (1-18:0, 2-18:1), cytoplasm (No3), encoded by INP53.
- H2O + 1-phosphatidyl-1D-myo-inositol 4,5-bisphosphate (1-18:1, 2-18:1) -> pmet_r_3207 in the cytoplasm. PI 4,5-P2 phosphatase (1-18:1, 2-18:1), cytoplasm (arm), encoded by INP51 or INP52 or INP53.
- 2.5253e-05 prot_P40559 + pmet_r_3207 -> phosphate + 1-phosphatidyl-1D-myo-inositol 4-phosphate (1-18:1, 2-18:1) in the cytoplasm. PI 4,5-P2 phosphatase (1-18:1, 2-18:1), cytoplasm (No1), encoded by INP51.
- H2O + 1-phosphatidyl-1D-myo-inositol 4-phosphate (1-18:1, 2-18:1) -> pmet_r_3159 in the cytoplasm. PI 4-P phosphatase (1-18:1, 2-18:1), cytoplasm (arm), encoded by INP52 or INP53.
- 2.5253e-05 prot_P50942 + pmet_r_3159 -> phosphate + 1-phosphatidyl-1D-myo-inositol (1-18:1, 2-18:1) in the cytoplasm. PI 4-P phosphatase (1-18:1, 2-18:1), cytoplasm (No1), encoded by INP52.
- 2.5253e-05 prot_Q12271 + pmet_r_3159 -> phosphate + 1-phosphatidyl-1D-myo-inositol (1-18:1, 2-18:1) in the cytoplasm. PI 4-P phosphatase (1-18:1, 2-18:1), cytoplasm (No2), encoded by INP53.
- 2.5253e-05 prot_P50942 + pmet_r_3207 -> phosphate + 1-phosphatidyl-1D-myo-inositol 4-phosphate (1-18:1, 2-18:1) in the cytoplasm. PI 4,5-P2 phosphatase (1-18:1, 2-18:1), cytoplasm (No2), encoded by INP52.
- 2.5253e-05 prot_Q12271 + pmet_r_3207 -> phosphate + 1-phosphatidyl-1D-myo-inositol 4-phosphate (1-18:1, 2-18:1) in the cytoplasm. PI 4,5-P2 phosphatase (1-18:1, 2-18:1), cytoplasm (No3), encoded by INP53.
- H2O [endoplasmic reticulum membrane] + 1-phosphatidyl-1D-myo-inositol 4,5-bisphosphate (1-16:0, 2-16:1) [endoplasmic reticulum membrane] + 2.5253e-05 prot_Q08227 [cytoplasm] -> phosphate [endoplasmic reticulum membrane] + 1-phosphatidyl-1D-myo-inositol 4-phosphate (1-16:0, 2-16:1) [endoplasmic reticulum membrane]. PI 4,5-P2 phosphatase (1-16:0, 2-16:1), ER membrane (No1), encoded by INP54.
- H2O [endoplasmic reticulum membrane] + 1-phosphatidyl-1D-myo-inositol 4-phosphate (1-16:0, 2-16:1) [endoplasmic reticulum membrane] + 3.3347e-07 prot_P32368 [cytoplasm] -> phosphate [endoplasmic reticulum membrane] + 1-phosphatidyl-1D-myo-inositol (1-16:0, 2-16:1) [endoplasmic reticulum membrane]. PI 4-P phosphatase (1-16:0, 2-16:1), ER membrane (No1), encoded by SAC1.
- H2O [endoplasmic reticulum membrane] + 1-phosphatidyl-1D-myo-inositol 4,5-bisphosphate (1-16:1, 2-16:1) [endoplasmic reticulum membrane] + 2.5253e-05 prot_Q08227 [cytoplasm] -> phosphate [endoplasmic reticulum membrane] + 1-phosphatidyl-1D-myo-inositol 4-phosphate (1-16:1, 2-16:1) [endoplasmic reticulum membrane]. PI 4,5-P2 phosphatase (1-16:1, 2-16:1), ER membrane (No1), encoded by INP54.
- H2O [endoplasmic reticulum membrane] + 1-phosphatidyl-1D-myo-inositol 4-phosphate (1-16:1, 2-16:1) [endoplasmic reticulum membrane] + 3.3347e-07 prot_P32368 [cytoplasm] -> phosphate [endoplasmic reticulum membrane] + 1-phosphatidyl-1D-myo-inositol (1-16:1, 2-16:1) [endoplasmic reticulum membrane]. PI 4-P phosphatase (1-16:1, 2-16:1), ER membrane (No1), encoded by SAC1.
- H2O [endoplasmic reticulum membrane] + 1-phosphatidyl-1D-myo-inositol 4,5-bisphosphate (1-18:0, 2-16:1) [endoplasmic reticulum membrane] + 2.5253e-05 prot_Q08227 [cytoplasm] -> phosphate [endoplasmic reticulum membrane] + 1-phosphatidyl-1D-myo-inositol 4-phosphate (1-18:0, 2-16:1) [endoplasmic reticulum membrane]. PI 4,5-P2 phosphatase (1-18:0, 2-16:1), ER membrane (No1), encoded by INP54.
- H2O [endoplasmic reticulum membrane] + 1-phosphatidyl-1D-myo-inositol 4-phosphate (1-18:0, 2-16:1) [endoplasmic reticulum membrane] + 3.3347e-07 prot_P32368 [cytoplasm] -> phosphate [endoplasmic reticulum membrane] + 1-phosphatidyl-1D-myo-inositol (1-18:0, 2-16:1) [endoplasmic reticulum membrane]. PI 4-P phosphatase (1-18:0, 2-16:1), ER membrane (No1), encoded by SAC1.
- H2O [endoplasmic reticulum membrane] + 1-phosphatidyl-1D-myo-inositol 4,5-bisphosphate (1-18:1, 2-16:1) [endoplasmic reticulum membrane] + 2.5253e-05 prot_Q08227 [cytoplasm] -> phosphate [endoplasmic reticulum membrane] + 1-phosphatidyl-1D-myo-inositol 4-phosphate (1-18:1, 2-16:1) [endoplasmic reticulum membrane]. PI 4,5-P2 phosphatase (1-18:1, 2-16:1), ER membrane (No1), encoded by INP54.
- H2O [endoplasmic reticulum membrane] + 1-phosphatidyl-1D-myo-inositol 4-phosphate (1-18:1, 2-16:1) [endoplasmic reticulum membrane] + 3.3347e-07 prot_P32368 [cytoplasm] -> phosphate [endoplasmic reticulum membrane] + 1-phosphatidyl-1D-myo-inositol (1-18:1, 2-16:1) [endoplasmic reticulum membrane]. PI 4-P phosphatase (1-18:1, 2-16:1), ER membrane (No1), encoded by SAC1.
- H2O [endoplasmic reticulum membrane] + 1-phosphatidyl-1D-myo-inositol 4,5-bisphosphate (1-16:0, 2-18:1) [endoplasmic reticulum membrane] + 2.5253e-05 prot_Q08227 [cytoplasm] -> phosphate [endoplasmic reticulum membrane] + 1-phosphatidyl-1D-myo-inositol 4-phosphate (1-16:0, 2-18:1) [endoplasmic reticulum membrane]. PI 4,5-P2 phosphatase (1-16:0, 2-18:1), ER membrane (No1), encoded by INP54.
- H2O [endoplasmic reticulum membrane] + 1-phosphatidyl-1D-myo-inositol 4-phosphate (1-16:0, 2-18:1) [endoplasmic reticulum membrane] + 3.3347e-07 prot_P32368 [cytoplasm] -> phosphate [endoplasmic reticulum membrane] + 1-phosphatidyl-1D-myo-inositol (1-16:0, 2-18:1) [endoplasmic reticulum membrane]. PI 4-P phosphatase (1-16:0, 2-18:1), ER membrane (No1), encoded by SAC1.
- H2O [endoplasmic reticulum membrane] + 1-phosphatidyl-1D-myo-inositol 4,5-bisphosphate (1-16:1, 2-18:1) [endoplasmic reticulum membrane] + 2.5253e-05 prot_Q08227 [cytoplasm] -> phosphate [endoplasmic reticulum membrane] + 1-phosphatidyl-1D-myo-inositol 4-phosphate (1-16:1, 2-18:1) [endoplasmic reticulum membrane]. PI 4,5-P2 phosphatase (1-16:1, 2-18:1), ER membrane (No1), encoded by INP54.
- H2O [endoplasmic reticulum membrane] + 1-phosphatidyl-1D-myo-inositol 4-phosphate (1-16:1, 2-18:1) [endoplasmic reticulum membrane] + 3.3347e-07 prot_P32368 [cytoplasm] -> phosphate [endoplasmic reticulum membrane] + 1-phosphatidyl-1D-myo-inositol (1-16:1, 2-18:1) [endoplasmic reticulum membrane]. PI 4-P phosphatase (1-16:1, 2-18:1), ER membrane (No1), encoded by SAC1.
- H2O [endoplasmic reticulum membrane] + 1-phosphatidyl-1D-myo-inositol 4,5-bisphosphate (1-18:0, 2-18:1) [endoplasmic reticulum membrane] + 2.5253e-05 prot_Q08227 [cytoplasm] -> phosphate [endoplasmic reticulum membrane] + 1-phosphatidyl-1D-myo-inositol 4-phosphate (1-18:0, 2-18:1) [endoplasmic reticulum membrane]. PI 4,5-P2 phosphatase (1-18:0, 2-18:1), ER membrane (No1), encoded by INP54.
- H2O [endoplasmic reticulum membrane] + 1-phosphatidyl-1D-myo-inositol 4-phosphate (1-18:0, 2-18:1) [endoplasmic reticulum membrane] + 3.3347e-07 prot_P32368 [cytoplasm] -> phosphate [endoplasmic reticulum membrane] + 1-phosphatidyl-1D-myo-inositol (1-18:0, 2-18:1) [endoplasmic reticulum membrane]. PI 4-P phosphatase (1-18:0, 2-18:1), ER membrane (No1), encoded by SAC1.
- H2O [endoplasmic reticulum membrane] + 1-phosphatidyl-1D-myo-inositol 4,5-bisphosphate (1-18:1, 2-18:1) [endoplasmic reticulum membrane] + 2.5253e-05 prot_Q08227 [cytoplasm] -> phosphate [endoplasmic reticulum membrane] + 1-phosphatidyl-1D-myo-inositol 4-phosphate (1-18:1, 2-18:1) [endoplasmic reticulum membrane]. PI 4,5-P2 phosphatase (1-18:1, 2-18:1), ER membrane (No1), encoded by INP54.
- H2O [endoplasmic reticulum membrane] + 1-phosphatidyl-1D-myo-inositol 4-phosphate (1-18:1, 2-18:1) [endoplasmic reticulum membrane] + 3.3347e-07 prot_P32368 [cytoplasm] -> phosphate [endoplasmic reticulum membrane] + 1-phosphatidyl-1D-myo-inositol (1-18:1, 2-18:1) [endoplasmic reticulum membrane]. PI 4-P phosphatase (1-18:1, 2-18:1), ER membrane (No1), encoded by SAC1.
- H+ [endoplasmic reticulum membrane] + phosphatidate (1-16:0, 2-16:1) [endoplasmic reticulum membrane] + CTP [endoplasmic reticulum membrane] + 3.1141e-05 prot_P38221 [cytoplasm] -> diphosphate [endoplasmic reticulum membrane] + CDP-diacylglycerol (1-16:0, 2-16:1) [endoplasmic reticulum membrane]. CDP-diacylglycerol synthase (1-16:0, 2-16:1), ER membrane (No1), encoded by CDS1.
- CDP-diacylglycerol (1-16:0, 2-16:1) [endoplasmic reticulum membrane] + myo-inositol [endoplasmic reticulum membrane] + 0.00061275 prot_P06197 [cytoplasm] -> H+ [endoplasmic reticulum membrane] + CMP [endoplasmic reticulum membrane] + 1-phosphatidyl-1D-myo-inositol (1-16:0, 2-16:1) [endoplasmic reticulum membrane]. PI synthase (1-16:0, 2-16:1), ER membrane (No1), encoded by PIS1.
- diphosphate [endoplasmic reticulum membrane] + CDP-diacylglycerol (1-16:0, 2-16:1) [endoplasmic reticulum membrane] + 3.1141e-05 prot_P38221 [cytoplasm] -> H+ [endoplasmic reticulum membrane] + phosphatidate (1-16:0, 2-16:1) [endoplasmic reticulum membrane] + CTP [endoplasmic reticulum membrane]. CDP-diacylglycerol synthase (1-16:0, 2-16:1), ER membrane (reversible) (No1), encoded by CDS1.
- H+ [endoplasmic reticulum membrane] + phosphatidate (1-16:1, 2-16:1) [endoplasmic reticulum membrane] + CTP [endoplasmic reticulum membrane] + 3.1141e-05 prot_P38221 [cytoplasm] -> diphosphate [endoplasmic reticulum membrane] + CDP-diacylglycerol (1-16:1, 2-16:1) [endoplasmic reticulum membrane]. CDP-diacylglycerol synthase (1-16:1, 2-16:1), ER membrane (No1), encoded by CDS1.
- CDP-diacylglycerol (1-16:1, 2-16:1) [endoplasmic reticulum membrane] + myo-inositol [endoplasmic reticulum membrane] + 0.00061275 prot_P06197 [cytoplasm] -> H+ [endoplasmic reticulum membrane] + CMP [endoplasmic reticulum membrane] + 1-phosphatidyl-1D-myo-inositol (1-16:1, 2-16:1) [endoplasmic reticulum membrane]. PI synthase (1-16:1, 2-16:1), ER membrane (No1), encoded by PIS1.
- diphosphate [endoplasmic reticulum membrane] + CDP-diacylglycerol (1-16:1, 2-16:1) [endoplasmic reticulum membrane] + 3.1141e-05 prot_P38221 [cytoplasm] -> H+ [endoplasmic reticulum membrane] + phosphatidate (1-16:1, 2-16:1) [endoplasmic reticulum membrane] + CTP [endoplasmic reticulum membrane]. CDP-diacylglycerol synthase (1-16:1, 2-16:1), ER membrane (reversible) (No1), encoded by CDS1.
- H+ [endoplasmic reticulum membrane] + phosphatidate (1-18:0, 2-16:1) [endoplasmic reticulum membrane] + CTP [endoplasmic reticulum membrane] + 3.1141e-05 prot_P38221 [cytoplasm] -> diphosphate [endoplasmic reticulum membrane] + CDP-diacylglycerol (1-18:0, 2-16:1) [endoplasmic reticulum membrane]. CDP-diacylglycerol synthase (1-18:0, 2-16:1), ER membrane (No1), encoded by CDS1.
- CDP-diacylglycerol (1-18:0, 2-16:1) [endoplasmic reticulum membrane] + myo-inositol [endoplasmic reticulum membrane] + 0.00061275 prot_P06197 [cytoplasm] -> H+ [endoplasmic reticulum membrane] + CMP [endoplasmic reticulum membrane] + 1-phosphatidyl-1D-myo-inositol (1-18:0, 2-16:1) [endoplasmic reticulum membrane]. PI synthase (1-18:0, 2-16:1), ER membrane (No1), encoded by PIS1.
- diphosphate [endoplasmic reticulum membrane] + CDP-diacylglycerol (1-18:0, 2-16:1) [endoplasmic reticulum membrane] + 3.1141e-05 prot_P38221 [cytoplasm] -> H+ [endoplasmic reticulum membrane] + phosphatidate (1-18:0, 2-16:1) [endoplasmic reticulum membrane] + CTP [endoplasmic reticulum membrane]. CDP-diacylglycerol synthase (1-18:0, 2-16:1), ER membrane (reversible) (No1), encoded by CDS1.
- H+ [endoplasmic reticulum membrane] + phosphatidate (1-18:1, 2-16:1) [endoplasmic reticulum membrane] + CTP [endoplasmic reticulum membrane] + 3.1141e-05 prot_P38221 [cytoplasm] -> diphosphate [endoplasmic reticulum membrane] + CDP-diacylglycerol (1-18:1, 2-16:1) [endoplasmic reticulum membrane]. CDP-diacylglycerol synthase (1-18:1, 2-16:1), ER membrane (No1), encoded by CDS1.
- CDP-diacylglycerol (1-18:1, 2-16:1) [endoplasmic reticulum membrane] + myo-inositol [endoplasmic reticulum membrane] + 0.00061275 prot_P06197 [cytoplasm] -> H+ [endoplasmic reticulum membrane] + CMP [endoplasmic reticulum membrane] + 1-phosphatidyl-1D-myo-inositol (1-18:1, 2-16:1) [endoplasmic reticulum membrane]. PI synthase (1-18:1, 2-16:1), ER membrane (No1), encoded by PIS1.
- diphosphate [endoplasmic reticulum membrane] + CDP-diacylglycerol (1-18:1, 2-16:1) [endoplasmic reticulum membrane] + 3.1141e-05 prot_P38221 [cytoplasm] -> H+ [endoplasmic reticulum membrane] + phosphatidate (1-18:1, 2-16:1) [endoplasmic reticulum membrane] + CTP [endoplasmic reticulum membrane]. CDP-diacylglycerol synthase (1-18:1, 2-16:1), ER membrane (reversible) (No1), encoded by CDS1.
- H+ [endoplasmic reticulum membrane] + phosphatidate (1-16:0, 2-18:1) [endoplasmic reticulum membrane] + CTP [endoplasmic reticulum membrane] + 3.1141e-05 prot_P38221 [cytoplasm] -> diphosphate [endoplasmic reticulum membrane] + CDP-diacylglycerol (1-16:0, 2-18:1) [endoplasmic reticulum membrane]. CDP-diacylglycerol synthase (1-16:0, 2-18:1), ER membrane (No1), encoded by CDS1.
- CDP-diacylglycerol (1-16:0, 2-18:1) [endoplasmic reticulum membrane] + myo-inositol [endoplasmic reticulum membrane] + 0.00061275 prot_P06197 [cytoplasm] -> H+ [endoplasmic reticulum membrane] + CMP [endoplasmic reticulum membrane] + 1-phosphatidyl-1D-myo-inositol (1-16:0, 2-18:1) [endoplasmic reticulum membrane]. PI synthase (1-16:0, 2-18:1), ER membrane (No1), encoded by PIS1.
- diphosphate [endoplasmic reticulum membrane] + CDP-diacylglycerol (1-16:0, 2-18:1) [endoplasmic reticulum membrane] + 3.1141e-05 prot_P38221 [cytoplasm] -> H+ [endoplasmic reticulum membrane] + phosphatidate (1-16:0, 2-18:1) [endoplasmic reticulum membrane] + CTP [endoplasmic reticulum membrane]. CDP-diacylglycerol synthase (1-16:0, 2-18:1), ER membrane (reversible) (No1), encoded by CDS1.
- H+ [endoplasmic reticulum membrane] + phosphatidate (1-16:1, 2-18:1) [endoplasmic reticulum membrane] + CTP [endoplasmic reticulum membrane] + 3.1141e-05 prot_P38221 [cytoplasm] -> diphosphate [endoplasmic reticulum membrane] + CDP-diacylglycerol (1-16:1, 2-18:1) [endoplasmic reticulum membrane]. CDP-diacylglycerol synthase (1-16:1, 2-18:1), ER membrane (No1), encoded by CDS1.
- CDP-diacylglycerol (1-16:1, 2-18:1) [endoplasmic reticulum membrane] + myo-inositol [endoplasmic reticulum membrane] + 0.00061275 prot_P06197 [cytoplasm] -> H+ [endoplasmic reticulum membrane] + CMP [endoplasmic reticulum membrane] + 1-phosphatidyl-1D-myo-inositol (1-16:1, 2-18:1) [endoplasmic reticulum membrane]. PI synthase (1-16:1, 2-18:1), ER membrane (No1), encoded by PIS1.
- diphosphate [endoplasmic reticulum membrane] + CDP-diacylglycerol (1-16:1, 2-18:1) [endoplasmic reticulum membrane] + 3.1141e-05 prot_P38221 [cytoplasm] -> H+ [endoplasmic reticulum membrane] + phosphatidate (1-16:1, 2-18:1) [endoplasmic reticulum membrane] + CTP [endoplasmic reticulum membrane]. CDP-diacylglycerol synthase (1-16:1, 2-18:1), ER membrane (reversible) (No1), encoded by CDS1.
- H+ [endoplasmic reticulum membrane] + phosphatidate (1-18:0, 2-18:1) [endoplasmic reticulum membrane] + CTP [endoplasmic reticulum membrane] + 3.1141e-05 prot_P38221 [cytoplasm] -> diphosphate [endoplasmic reticulum membrane] + CDP-diacylglycerol (1-18:0, 2-18:1) [endoplasmic reticulum membrane]. CDP-diacylglycerol synthase (1-18:0, 2-18:1), ER membrane (No1), encoded by CDS1.
- CDP-diacylglycerol (1-18:0, 2-18:1) [endoplasmic reticulum membrane] + myo-inositol [endoplasmic reticulum membrane] + 0.00061275 prot_P06197 [cytoplasm] -> H+ [endoplasmic reticulum membrane] + CMP [endoplasmic reticulum membrane] + 1-phosphatidyl-1D-myo-inositol (1-18:0, 2-18:1) [endoplasmic reticulum membrane]. PI synthase (1-18:0, 2-18:1), ER membrane (No1), encoded by PIS1.
- diphosphate [endoplasmic reticulum membrane] + CDP-diacylglycerol (1-18:0, 2-18:1) [endoplasmic reticulum membrane] + 3.1141e-05 prot_P38221 [cytoplasm] -> H+ [endoplasmic reticulum membrane] + phosphatidate (1-18:0, 2-18:1) [endoplasmic reticulum membrane] + CTP [endoplasmic reticulum membrane]. CDP-diacylglycerol synthase (1-18:0, 2-18:1), ER membrane (reversible) (No1), encoded by CDS1.
- H+ [endoplasmic reticulum membrane] + phosphatidate (1-18:1, 2-18:1) [endoplasmic reticulum membrane] + CTP [endoplasmic reticulum membrane] + 3.1141e-05 prot_P38221 [cytoplasm] -> diphosphate [endoplasmic reticulum membrane] + CDP-diacylglycerol (1-18:1, 2-18:1) [endoplasmic reticulum membrane]. CDP-diacylglycerol synthase (1-18:1, 2-18:1), ER membrane (No1), encoded by CDS1.
- CDP-diacylglycerol (1-18:1, 2-18:1) [endoplasmic reticulum membrane] + myo-inositol [endoplasmic reticulum membrane] + 0.00061275 prot_P06197 [cytoplasm] -> H+ [endoplasmic reticulum membrane] + CMP [endoplasmic reticulum membrane] + 1-phosphatidyl-1D-myo-inositol (1-18:1, 2-18:1) [endoplasmic reticulum membrane]. PI synthase (1-18:1, 2-18:1), ER membrane (No1), encoded by PIS1.
- diphosphate [endoplasmic reticulum membrane] + CDP-diacylglycerol (1-18:1, 2-18:1) [endoplasmic reticulum membrane] + 3.1141e-05 prot_P38221 [cytoplasm] -> H+ [endoplasmic reticulum membrane] + phosphatidate (1-18:1, 2-18:1) [endoplasmic reticulum membrane] + CTP [endoplasmic reticulum membrane]. CDP-diacylglycerol synthase (1-18:1, 2-18:1), ER membrane (reversible) (No1), encoded by CDS1.
- phosphatidate (1-16:0, 2-16:1) [mitochondrial membrane] + CTP [mitochondrial membrane] + H+ [mitochondrial membrane] + 3.1141e-05 prot_P38221 [cytoplasm] -> diphosphate [mitochondrial membrane] + CDP-diacylglycerol (1-16:0, 2-16:1) [mitochondrial membrane]. CDP-diacylglycerol synthase (1-16:0, 2-16:1), mitochondrial membrane (No1), encoded by CDS1.
- diphosphate [mitochondrial membrane] + CDP-diacylglycerol (1-16:0, 2-16:1) [mitochondrial membrane] + 3.1141e-05 prot_P38221 [cytoplasm] -> phosphatidate (1-16:0, 2-16:1) [mitochondrial membrane] + CTP [mitochondrial membrane] + H+ [mitochondrial membrane]. CDP-diacylglycerol synthase (1-16:0, 2-16:1), mitochondrial membrane (reversible) (No1), encoded by CDS1.
- CTP [mitochondrial membrane] + H+ [mitochondrial membrane] + phosphatidate (1-16:1, 2-16:1) [mitochondrial membrane] + 3.1141e-05 prot_P38221 [cytoplasm] -> diphosphate [mitochondrial membrane] + CDP-diacylglycerol (1-16:1, 2-16:1) [mitochondrial membrane]. CDP-diacylglycerol synthase (1-16:1, 2-16:1), mitochondrial membrane (No1), encoded by CDS1.
- diphosphate [mitochondrial membrane] + CDP-diacylglycerol (1-16:1, 2-16:1) [mitochondrial membrane] + 3.1141e-05 prot_P38221 [cytoplasm] -> CTP [mitochondrial membrane] + H+ [mitochondrial membrane] + phosphatidate (1-16:1, 2-16:1) [mitochondrial membrane]. CDP-diacylglycerol synthase (1-16:1, 2-16:1), mitochondrial membrane (reversible) (No1), encoded by CDS1.
- CTP [mitochondrial membrane] + H+ [mitochondrial membrane] + phosphatidate (1-18:0, 2-16:1) [mitochondrial membrane] + 3.1141e-05 prot_P38221 [cytoplasm] -> diphosphate [mitochondrial membrane] + CDP-diacylglycerol (1-18:0, 2-16:1) [mitochondrial membrane]. CDP-diacylglycerol synthase (1-18:0, 2-16:1), mitochondrial membrane (No1), encoded by CDS1.
- diphosphate [mitochondrial membrane] + CDP-diacylglycerol (1-18:0, 2-16:1) [mitochondrial membrane] + 3.1141e-05 prot_P38221 [cytoplasm] -> CTP [mitochondrial membrane] + H+ [mitochondrial membrane] + phosphatidate (1-18:0, 2-16:1) [mitochondrial membrane]. CDP-diacylglycerol synthase (1-18:0, 2-16:1), mitochondrial membrane (reversible) (No1), encoded by CDS1.
- CTP [mitochondrial membrane] + H+ [mitochondrial membrane] + phosphatidate (1-18:1, 2-16:1) [mitochondrial membrane] + 3.1141e-05 prot_P38221 [cytoplasm] -> diphosphate [mitochondrial membrane] + CDP-diacylglycerol (1-18:1, 2-16:1) [mitochondrial membrane]. CDP-diacylglycerol synthase (1-18:1, 2-16:1), mitochondrial membrane (No1), encoded by CDS1.
- diphosphate [mitochondrial membrane] + CDP-diacylglycerol (1-18:1, 2-16:1) [mitochondrial membrane] + 3.1141e-05 prot_P38221 [cytoplasm] -> CTP [mitochondrial membrane] + H+ [mitochondrial membrane] + phosphatidate (1-18:1, 2-16:1) [mitochondrial membrane]. CDP-diacylglycerol synthase (1-18:1, 2-16:1), mitochondrial membrane (reversible) (No1), encoded by CDS1.
- CTP [mitochondrial membrane] + H+ [mitochondrial membrane] + phosphatidate (1-16:0, 2-18:1) [mitochondrial membrane] + 3.1141e-05 prot_P38221 [cytoplasm] -> diphosphate [mitochondrial membrane] + CDP-diacylglycerol (1-16:0, 2-18:1) [mitochondrial membrane]. CDP-diacylglycerol synthase (1-16:0, 2-18:1), mitochondrial membrane (No1), encoded by CDS1.
- diphosphate [mitochondrial membrane] + CDP-diacylglycerol (1-16:0, 2-18:1) [mitochondrial membrane] + 3.1141e-05 prot_P38221 [cytoplasm] -> CTP [mitochondrial membrane] + H+ [mitochondrial membrane] + phosphatidate (1-16:0, 2-18:1) [mitochondrial membrane]. CDP-diacylglycerol synthase (1-16:0, 2-18:1), mitochondrial membrane (reversible) (No1), encoded by CDS1.
- CTP [mitochondrial membrane] + H+ [mitochondrial membrane] + phosphatidate (1-16:1, 2-18:1) [mitochondrial membrane] + 3.1141e-05 prot_P38221 [cytoplasm] -> diphosphate [mitochondrial membrane] + CDP-diacylglycerol (1-16:1, 2-18:1) [mitochondrial membrane]. CDP-diacylglycerol synthase (1-16:1, 2-18:1), mitochondrial membrane (No1), encoded by CDS1.
- diphosphate [mitochondrial membrane] + CDP-diacylglycerol (1-16:1, 2-18:1) [mitochondrial membrane] + 3.1141e-05 prot_P38221 [cytoplasm] -> CTP [mitochondrial membrane] + H+ [mitochondrial membrane] + phosphatidate (1-16:1, 2-18:1) [mitochondrial membrane]. CDP-diacylglycerol synthase (1-16:1, 2-18:1), mitochondrial membrane (reversible) (No1), encoded by CDS1.

Subsystem: Phosphatidylinositol signaling system